AGORA2 Escherichia coli p0305293 11: Cholesterol metabolism
Organism: Escherichia coli p0305293 11
4 reactions and 3 genes.

- Dimethylallyl diphosphate + Isopentenyl diphosphate => Geranyl diphosphate + Diphosphate in the cytosol. Dimethylallyltranstransferase (EC 2.5.1.1), encoded by ECP030529311_RS19480 and unknown gene and ECP030529311_RS03780 and unknown gene.
- Geranyl diphosphate + Isopentenyl diphosphate => Farnesyl diphosphate + Diphosphate in the cytosol. Geranyltranstransferase (EC 2.5.1.10), encoded by unknown genes and ECP030529311_RS19480 and ECP030529311_RS03780.
- Farnesyl diphosphate + Isopentenyl diphosphate => 2-trans,6-trans,10-trans-geranylgeranyl diphosphate(3-) + Diphosphate in the cytosol. Farnesyltranstransferase (EC 2.5.1.29), encoded by ECP030529311_RS19480.
- Farnesyl diphosphate + Isopentenyl diphosphate => Diphosphate + trans,trans,cis-Geranylgeranyl diphosphate in the cytosol. Farnesyltranstransferase (Trans, Trans, Cis-Geranylgeranyl Diphosphate-Generating) (EC 2.5.1.-), encoded by ECP030529311_RS02690.

Genes: ECP030529311_RS19480, ECP030529311_RS03780, ECP030529311_RS02690